Pathway: Phenylalanine, tyrosine and tryptophan biosynthesis - Arthrobacter sp. 'calajunan' LS16
KEGG pathway arl00400
Organism: Arthrobacter sp. 'calajunan' LS16 (Prokaryotes > Bacteria > Actinomycetota > Arthrobacter)
Projected from a reference pathway through KEGG orthologs, so not all of it need apply to this organism.
Only part of this genome's gene assignments is listed here.
Class: Metabolism > Amino acid metabolism

Shikimate pathway, phosphoenolpyruvate + erythrose-4P => chorismate (module M00022, complete in this genome):
1. Phosphoenolpyruvate + D-Erythrose 4-phosphate => 2-Dehydro-3-deoxy-D-arabino-heptonate 7-phosphate. Phosphoenolpyruvate + D-Erythrose 4-phosphate + H2O <=> 2-Dehydro-3-deoxy-D-arabino-heptonate 7-phosphate + Orthophosphate (R01826, EC 2.5.1.54). Catalysed by 3-deoxy-7-phosphoheptulonate synthase: AFL94_05705.
2. 2-Dehydro-3-deoxy-D-arabino-heptonate 7-phosphate => 3-Dehydroquinate. 2-Dehydro-3-deoxy-D-arabino-heptonate 7-phosphate <=> 3-Dehydroquinate + Orthophosphate (R03083, EC 4.2.3.4). Catalysed by 3-dehydroquinate synthase: AFL94_08660.
3. 3-Dehydroquinate <=> 3-Dehydroshikimate. 3-Dehydroquinate <=> 3-Dehydroshikimate + H2O (R03084, EC 4.2.1.10). Catalysed by 3-dehydroquinate dehydratase II: AFL94_12855.
4. 3-Dehydroshikimate <=> Shikimate. Reaction R02413.
5. Shikimate => Shikimate 3-phosphate. ATP + Shikimate <=> ADP + Shikimate 3-phosphate (R02412, EC 2.7.1.71). Catalysed by shikimate kinase: AFL94_08665.
6. Shikimate 3-phosphate <=> 5-O-(1-Carboxyvinyl)-3-phosphoshikimate. Phosphoenolpyruvate + Shikimate 3-phosphate <=> Orthophosphate + 5-O-(1-Carboxyvinyl)-3-phosphoshikimate (R03460, EC 2.5.1.19). Catalysed by 3-phosphoshikimate 1-carboxyvinyltransferase: AFL94_05825.
7. 5-O-(1-Carboxyvinyl)-3-phosphoshikimate => Chorismate. 5-O-(1-Carboxyvinyl)-3-phosphoshikimate <=> Chorismate + Orthophosphate (R01714, EC 4.2.3.5). Catalysed by chorismate synthase: AFL94_08670.

Tryptophan biosynthesis, chorismate => tryptophan (module M00023, partly present):
1. Chorismate => Anthranilate. Chorismate + Ammonia <=> Anthranilate + Pyruvate + H2O (R00985, EC 4.1.3.27). Catalysed by anthranilate synthase component I: AFL94_10315. Alternatively: Chorismate + L-Glutamine <=> Anthranilate + Pyruvate + L-Glutamate (R00986, EC 4.1.3.27). Catalysed by anthranilate synthase component I: AFL94_10315.
2. Anthranilate <=> N-(5-Phospho-D-ribosyl)anthranilate. N-(5-Phospho-D-ribosyl)anthranilate + Diphosphate <=> Anthranilate + 5-Phospho-alpha-D-ribose 1-diphosphate (R01073, EC 2.4.2.18). Catalysed by anthranilate phosphoribosyltransferase: AFL94_08350.
3. N-(5-Phospho-D-ribosyl)anthranilate <=> 1-(2-Carboxyphenylamino)-1-deoxy-D-ribulose 5-phosphate (R03509, EC 5.3.1.24). Catalysed by phosphoribosylanthranilate isomerase: AFL94_13780; phosphoribosyl isomerase A: AFL94_05285.
4. 1-(2-Carboxyphenylamino)-1-deoxy-D-ribulose 5-phosphate <=> Indoleglycerol phosphate. 1-(2-Carboxyphenylamino)-1-deoxy-D-ribulose 5-phosphate <=> Indoleglycerol phosphate + CO2 + H2O (R03508, EC 4.1.1.48). Catalysed by indole-3-glycerol phosphate synthase: AFL94_10300.
5. Indoleglycerol phosphate <=> L-Tryptophan. L-Serine + Indoleglycerol phosphate <=> L-Tryptophan + D-Glyceraldehyde 3-phosphate + H2O (R02722, EC 4.2.1.20). Catalysed by tryptophan synthase alpha chain: AFL94_10290; tryptophan synthase beta chain: AFL94_10295.

Phenylalanine biosynthesis, chorismate => phenylpyruvate => phenylalanine (module M00024, partly present):
1. Chorismate <=> Prephenate (R01715, EC 5.4.99.5). Catalysed by chorismate mutase: AFL94_11035.
2. Prephenate => Phenylpyruvate. Prephenate <=> Phenylpyruvate + H2O + CO2 (R01373, EC 4.2.1.51). Catalysed by prephenate dehydratase: AFL94_00310.
3. Phenylpyruvate <=> L-Phenylalanine. L-Phenylalanine + 2-Oxoglutarate <=> Phenylpyruvate + L-Glutamate (R00694, EC 2.6.1.1, 2.6.1.9). Catalysed by aspartate aminotransferase: AFL94_12200; histidinol-phosphate aminotransferase: AFL94_05270, AFL94_09450, AFL94_14710.

Tyrosine biosynthesis, chorismate => HPP => tyrosine (module M00025, partly present):
1. Chorismate <=> Prephenate. Reaction R01715 (AFL94_11035), as in step 1 of module M00024.
2. Prephenate <=> 3-(4-Hydroxyphenyl)pyruvate. Prephenate + NAD+ <=> 3-(4-Hydroxyphenyl)pyruvate + CO2 + NADH + H+ (R01728, EC 1.3.1.12). Catalysed by prephenate dehydrogenase: AFL94_05605.
3. 3-(4-Hydroxyphenyl)pyruvate <=> L-Tyrosine. L-Tyrosine + 2-Oxoglutarate <=> 3-(4-Hydroxyphenyl)pyruvate + L-Glutamate (R00734, EC 2.6.1.1, 2.6.1.9). Catalysed by aspartate aminotransferase: AFL94_12200; histidinol-phosphate aminotransferase: AFL94_05270, AFL94_09450, AFL94_14710.

Further reactions:
  L-Arogenate => L-Phenylalanine. L-Arogenate <=> L-Phenylalanine + H2O + CO2 (R00691, EC 4.2.1.51). Catalysed by prephenate dehydratase: AFL94_00310.
  3-Dehydroshikimate => 3,4-Dihydroxybenzoate. 3-Dehydroshikimate <=> 3,4-Dihydroxybenzoate + H2O (R01627, EC 4.2.1.118). Catalysed by 3-dehydroshikimate dehydratase: AFL94_14400.
  Shikimate <=> 3-Dehydroshikimate. Shikimate + NAD+ <=> 3-Dehydroshikimate + NADH + H+ (R06847, EC 1.1.1.24). Catalysed by quinate/shikimate dehydrogenase (NAD+): AFL94_05075, AFL94_14405.
  Indoleglycerol phosphate <=> Indole. Indoleglycerol phosphate <=> Indole + D-Glyceraldehyde 3-phosphate (R02340, EC 4.2.1.20). Catalysed by tryptophan synthase alpha chain: AFL94_10290; tryptophan synthase beta chain: AFL94_10295.
  Indole => L-Tryptophan. L-Serine + Indole <=> L-Tryptophan + H2O (R00674, EC 4.2.1.20). Catalysed by tryptophan synthase alpha chain: AFL94_10290; tryptophan synthase beta chain: AFL94_10295.
  Quinate <=> 3-Dehydroquinate. Quinate + NAD+ <=> 3-Dehydroquinate + NADH + H+ (R01872, EC 1.1.1.24). Catalysed by quinate/shikimate dehydrogenase (NAD+): AFL94_05075, AFL94_14405.

Modules complete in this genome:
  Shikimate pathway, phosphoenolpyruvate + erythrose-4P => chorismate (M00022)
